SRR9275534.asm1 (Gibbons-Lab/2021_microbiome_course_data): Xylan Metabolism
Organism: an organism or community that the file does not name
4 reactions and 2 genes.
The model file names no subsystems; reactions are grouped by the subsystem or pathway that their identifiers have in BiGG, VMH, KEGG or MetaCyc, so a group may be only a fragment of its pathway.

1. Alpha-glucuronidase, de-branching xylan (GLCURS1)
   H2O + Xylan (4 backbone units, 1 glcur side chain) ⇌ D-Glucuronate + Xylotetraose  (cytosol)

2. Exo-xylosidase (XYLOS1)
   3 H2O + Xylotetraose ⇌ 4 D-Xylose  (cytosol)
   Genes: k141_182_6 or k141_190_31

3. Exo-xylosidase (XYLOS2)
   2 H2O + Xylotriose ⇌ 3 D-Xylose  (cytosol)
   Genes: k141_182_6 or k141_190_31

4. Exo-xylosidase (XYLOS3)
   H2O + Xylobiose ⇌ 2 D-Xylose  (cytosol)
   Genes: k141_182_6 or k141_190_31

Genes: k141_182_6, k141_190_31